A KEGG organism pathway
Organism: Bacillus amyloliquefaciens IT-45 (Prokaryotes > Bacteria > Bacilli > Bacillus)
The steps and any description are KEGG's general ones. This genome's genes are matched to them by orthology.

Reaction sequence 1:
1. 5-Phospho-alpha-D-ribose 1-diphosphate <=> 1-(5-Phospho-D-ribosyl)-ATP. 1-(5-Phospho-D-ribosyl)-ATP + Diphosphate <=> ATP + 5-Phospho-alpha-D-ribose 1-diphosphate (R01071, EC 2.4.2.17). Catalysed by ATP phosphoribosyltransferase: hisG (KSO_003030); ATP phosphoribosyltransferase regulatory subunit: hisZ (KSO_003025).
2. 1-(5-Phospho-D-ribosyl)-ATP => Phosphoribosyl-AMP. 1-(5-Phospho-D-ribosyl)-ATP + H2O <=> Phosphoribosyl-AMP + Diphosphate (R04035, EC 3.6.1.31). Catalysed by phosphoribosyl-AMP cyclohydrolase / phosphoribosyl-ATP pyrophosphohydrolase: KSO_003060.
3. Phosphoribosyl-AMP => 5-(5-Phospho-D-ribosylaminoformimino)-1-(5-phosphoribosyl)-imidazole-4-carboxamide. Phosphoribosyl-AMP + H2O <=> 5-(5-Phospho-D-ribosylaminoformimino)-1-(5-phosphoribosyl)-imidazole-4-carboxamide (R04037, EC 3.5.4.19). Catalysed by phosphoribosyl-AMP cyclohydrolase / phosphoribosyl-ATP pyrophosphohydrolase: KSO_003060.
4. 5-(5-Phospho-D-ribosylaminoformimino)-1-(5-phosphoribosyl)-imidazole-4-carboxamide <=> N-(5'-Phospho-D-1'-ribulosylformimino)-5-amino-1-(5''-phospho-D-ribosyl)-4-imidazolecarboxamide (R04640, EC 5.3.1.16). Catalysed by phosphoribosylformimino-5-aminoimidazole carboxamide ribotide isomerase: KSO_003050.
5. N-(5'-Phospho-D-1'-ribulosylformimino)-5-amino-1-(5''-phospho-D-ribosyl)-4-imidazolecarboxamide => D-erythro-1-(Imidazol-4-yl)glycerol 3-phosphate. N-(5'-Phospho-D-1'-ribulosylformimino)-5-amino-1-(5''-phospho-D-ribosyl)-4-imidazolecarboxamide + L-Glutamine <=> D-erythro-1-(Imidazol-4-yl)glycerol 3-phosphate + 1-(5'-Phosphoribosyl)-5-amino-4-imidazolecarboxamide + L-Glutamate (R04558, EC 4.3.2.10). Catalysed by imidazole glycerol-phosphate synthase subunit HisF: KSO_003055; imidazole glycerol-phosphate synthase subunit HisH: hisH (KSO_003045).
6. D-erythro-1-(Imidazol-4-yl)glycerol 3-phosphate => 3-(Imidazol-4-yl)-2-oxopropyl phosphate. D-erythro-1-(Imidazol-4-yl)glycerol 3-phosphate <=> 3-(Imidazol-4-yl)-2-oxopropyl phosphate + H2O (R03457, EC 4.2.1.19). Catalysed by imidazoleglycerol-phosphate dehydratase: hisB (KSO_003040).
7. 3-(Imidazol-4-yl)-2-oxopropyl phosphate <=> L-Histidinol phosphate. L-Histidinol phosphate + 2-Oxoglutarate <=> 3-(Imidazol-4-yl)-2-oxopropyl phosphate + L-Glutamate (R03243, EC 2.6.1.9). Catalysed by histidinol-phosphate aminotransferase: KSO_009030.
8. L-Histidinol phosphate => L-Histidinol. L-Histidinol phosphate + H2O <=> L-Histidinol + Orthophosphate (R03013, EC 3.1.3.15). Catalysed by histidinol-phosphatase (PHP family): KSO_005750.
9. L-Histidinol => L-Histidinal. L-Histidinol + NAD+ <=> L-Histidinal + NADH + H+ (R03012, EC 1.1.1.23). Catalysed by histidinol dehydrogenase: hisD (KSO_003035).
10. L-Histidinal => L-Histidine. L-Histidinal + H2O + NAD+ <=> L-Histidine + NADH + H+ (R01163, EC 1.1.1.23). Catalysed by histidinol dehydrogenase: hisD.

Reaction sequence 2 (genes listed for only part of it):
1. L-Histidine => Urocanate. L-Histidine <=> Urocanate + Ammonia (R01168, EC 4.3.1.3). Catalysed by histidine ammonia-lyase: KSO_000850.
2. Urocanate => 4-Imidazolone-5-propanoate. 4-Imidazolone-5-propanoate <=> Urocanate + H2O (R02914, EC 4.2.1.49). Catalysed by urocanate hydratase: KSO_000845.
3. 4-Imidazolone-5-propanoate => N-Formimino-L-glutamate. 4-Imidazolone-5-propanoate + H2O <=> N-Formimino-L-glutamate (R02288, EC 3.5.2.7). Catalysed by imidazolonepropionase: KSO_000840.
4. N-Formimino-L-glutamate => N-Formyl-L-glutamate. Reaction R02286. No gene is listed for this step.
5. N-Formyl-L-glutamate => L-Glutamate. Reaction R00525. No gene is listed for this step.
Alternative to steps 4-5: N-Formimino-L-glutamate => L-Glutamate. N-Formimino-L-glutamate + H2O <=> L-Glutamate + Formamide (R02285, EC 3.5.3.8). Catalysed by formiminoglutamase: KSO_000835.

Further reactions:
Imidazole-4-acetaldehyde => Imidazole-4-acetate. Imidazole-4-acetaldehyde + NAD+ + H2O <=> Imidazole-4-acetate + NADH + H+ (R04065, EC 1.2.1.3). Catalysed by aldehyde dehydrogenase (NAD+): KSO_005720, KSO_000645, KSO_009835.

The pathway described above: Histidine metabolism - Bacillus amyloliquefaciens IT-45
KEGG pathway bami00340
Class: Metabolism > Amino acid metabolism

Modules complete in this genome:
Histidine biosynthesis, PRPP => histidine (M00026)
Histidine degradation, histidine => N-formiminoglutamate => glutamate (M00045)
